One subsystem of Nostoc-punctiforme (paromita98/RECONSTRUCTION-OF-GENOME-SCALE-METABOLIC-MODEL), a genome-scale metabolic model of Nostoc punctiforme: 15 reactions and 14 genes.

reaction | equation | compartment | EC | gene rule | PMID
ATP phosphohydrolase (protein-secreting) | H2O + ATP -> Phosphate + H+ + ADP | cytosol | 7.1.2.2, 3.6.3.14 | NC_010628_1_6021004_6022416 or NC_010628_1_1018547_1017063 or NC_010628_1_1054038_1054808 or NC_010628_1_3393482_3395239 or NC_010628_1_5156627_5155875 or NC_010628_1_5157981_5157202 or NC_010628_1_5203487_5204953 or NC_010628_1_5897010_5896237 or NC_010628_1_5921356_5920196 or NC_010628_1_6645883_6647358 or NC_010628_1_6647780_6649246 or NC_010628_1_7094219_7092741 or NC_010628_1_7277148_7278608 or NC_010628_1_8145665_8144184 | -
ATP:2'-deoxy-5-hydroxymethylcytidine-5'-diphosphate phosphotransferase | ATP + 2'-Deoxy-5-hydroxymethylcytidine-5'-diphosphate <-> ADP + 2'-Deoxy-5-hydroxymethylcytidine-5'-triphosphate | cytosol | 2.7.4.6 | - | -
ATP:UDP phosphotransferase | ATP + UDP <-> ADP + UTP | cytosol | 2.7.4.6 | - | -
ATP:GDP phosphotransferase | ATP + GDP <-> ADP + GTP | cytosol | 2.7.4.6 | - | -
ATP:nucleoside-diphosphate phosphotransferase | ATP + NDP <-> ADP + NTP | cytosol | 2.7.4.6 | - | -
ATP:CDP phosphotransferase | ATP + CDP <-> ADP + CTP | cytosol | 2.7.4.6 | - | -
ATP:IDP phosphotransferase | ATP + IDP <-> ADP + ITP | cytosol | 2.7.4.6 | - | -
ATP:dADP phosphotransferase | ATP + dADP <-> ADP + dATP | cytosol | 2.7.4.6 | - | -
ATP:dGDP phosphotransferase | ATP + dGDP <-> ADP + dGTP | cytosol | 2.7.4.6 | - | -
ATP:dTMP phosphotransferase | H+ + ATP + dTMP <-> ADP + dTDP | cytosol | 2.7.4.12, 2.7.4.13, 2.7.4.9 | - | -
ATP:dTDP phosphotransferase | ATP + dTDP <-> ADP + TTP | cytosol | 2.7.4.6 | - | -
ATP:dUMP phosphotransferase | H+ + ATP + dUMP <-> ADP + dUDP | cytosol | 2.7.4.12, 2.7.4.13, 2.7.4.9 | - | -
ATP:dUDP phosphotransferase | ATP + dUDP <-> ADP + dUTP | cytosol | 2.7.4.6 | - | -
ATP:dCDP phosphotransferase | ATP + dCDP <-> ADP + dCTP | cytosol | 2.7.4.6 | - | -
ATP:dIDP phosphotransferase | ATP + dIDP <-> ADP + dITP | cytosol | 2.7.4.6 | - | -

Genes: NC_010628_1_6021004_6022416, NC_010628_1_1018547_1017063, NC_010628_1_1054038_1054808, NC_010628_1_3393482_3395239, NC_010628_1_5156627_5155875, NC_010628_1_5157981_5157202, NC_010628_1_5203487_5204953, NC_010628_1_5897010_5896237, NC_010628_1_5921356_5920196, NC_010628_1_6645883_6647358, NC_010628_1_6647780_6649246, NC_010628_1_7094219_7092741, NC_010628_1_7277148_7278608, NC_010628_1_8145665_8144184

Subsystem: pyrimidine deoxyribonucleotides de novo biosynthesis IV